Pentose phosphate pathway in Saccharomyces cerevisiae S288C
Subsystem of The Consensus Genome-Scale Metabolic Model of Yeast (hongzhonglu/digital_cell_course), a genome-scale metabolic model of Saccharomyces cerevisiae S288C. It holds 15 reactions and 20 genes.

reaction | equation | compartment | EC | gene rule | PMID
deoxyribokinase | 2-deoxy-D-ribose + ATP -> 2-deoxy-D-ribose 5-phosphate + ADP + H+ | cytoplasm | 2.7.1.15 | RBK1 [YCR036W] | -
phosphoglucomutase | D-glucose 6-phosphate <-> D-glucose 1-phosphate | cytoplasm | 5.4.2.2 | PGM2 [YMR105C] or PGM1 [YKL127W] | 18042468, 8119301
phosphopentomutase | alpha-D-ribose 1-phosphate(2-) <-> ribose-5-phosphate | cytoplasm | 5.4.2.2, 5.4.2.7 | PGM1 [YKL127W] or PGM2 [YMR105C] or PRM15 [YMR278W] | -
phosphoribosylpyrophosphate synthetase | ATP + ribose-5-phosphate -> AMP + H+ + PRPP | cytoplasm | 2.7.6.1 | (PRS1 [YKL181W] and PRS2 [YER099C]) or (PRS1 [YKL181W] and PRS3 [YHL011C]) or (PRS1 [YKL181W] and PRS4 [YBL068W]) or (PRS2 [YER099C] and PRS5 [YOL061W]) or (PRS4 [YBL068W] and PRS5 [YOL061W]) | 10212224
ribose-5-phosphate isomerase | D-ribulose 5-phosphate <-> ribose-5-phosphate | cytoplasm | 5.3.1.6 | RKI1 [YOR095C] | 9763699
transketolase 1 | D-xylulose 5-phosphate + ribose-5-phosphate <-> glyceraldehyde 3-phosphate + sedoheptulose 7-phosphate | cytoplasm | 2.2.1.1 | TKL2 [YBR117C] or TKL1 [YPR074C] | 8268320
transaldolase | glyceraldehyde 3-phosphate + sedoheptulose 7-phosphate <-> D-erythrose 4-phosphate + D-fructose 6-phosphate | cytoplasm | 2.2.1.2 | NQM1 [YGR043C] or TAL1 [YLR354C] | 8300619
transketolase 2 | D-erythrose 4-phosphate + D-xylulose 5-phosphate <-> D-fructose 6-phosphate + glyceraldehyde 3-phosphate | cytoplasm | 2.2.1.1 | TKL2 [YBR117C] or TKL1 [YPR074C] | -
ribokinase | ATP + D-ribose -> ADP + H+ + ribose-5-phosphate | cytoplasm | 2.7.1.15 | RBK1 [YCR036W] | 1964349
D-Gluconate:NADP+ 5-oxidoreductase | H+ + NADPH + 5-dehydro-D-gluconate -> NADP(+) + D-gluconate | cytoplasm | 1.1.1.-, 1.1.1.69 | - | -
glucose 6-phosphate dehydrogenase | D-glucose 6-phosphate + NADP(+) -> 6-O-phosphono-D-glucono-1,5-lactone + H+ + NADPH | cytoplasm | 1.1.1.49 | ZWF1 [YNL241C] | 2269430
6-phosphogluconolactonase | 6-O-phosphono-D-glucono-1,5-lactone + H2O -> 6-phospho-D-gluconate + H+ | cytoplasm | 3.1.1.31 | SOL4 [YGR248W] or SOL3 [YHR163W] | 14454532
phosphogluconate dehydrogenase | 6-phospho-D-gluconate + NADP(+) -> CO2 + D-ribulose 5-phosphate + NADPH | cytoplasm | 1.1.1.44 | GND2 [YGR256W] or GND1 [YHR183W] | 24626
ribulose 5-phosphate 3-epimerase | D-ribulose 5-phosphate <-> D-xylulose 5-phosphate | cytoplasm | 5.1.3.1 | RPE1 [YJL121C] | 9032985
6-phosphogluconate phosphatase | 6-phospho-D-gluconate + H2O -> phosphate + D-gluconate | cytoplasm | 3.1.3.-, 3.1.3.2, 3.1.3.29 | - | -